EMBL GEMs Clostridium polysaccharolyticum DSM 1801: Carbohydrates and related molecules
Organism: Clostridium polysaccharolyticum DSM 1801
4 reactions and 3 genes.
The model file names no subsystems; reactions are grouped by the subsystem or pathway that their identifiers have in BiGG, VMH, KEGG or MetaCyc, so a group may be only a fragment of its pathway.

- L-Arabinose + H+ + NADPH <-> NADP+ + L Arabinitol in the cytosol. Arabinose reductase (EC 1.1.1.2, 1.1.1.21), encoded by WP_092474963.1.
- 3 H2O + Alpha L Arabinan -> 3 L-Arabinose in the extracellular space. Alpha N arabinofuranosidase, encoded by WP_092478965.1.
- 2-Methylcitrate <-> Methylisocitrate in the cytosol. Methyl cis aconitase, no gene assigned.
- H2O + Salicin 6-phosphate -> D-Glucose 6-phosphate + 2 Hydroxymethyl phenol in the cytosol. Salicin 6 phosphate glucohydrolase (EC 3.2.1.86), encoded by WP_092477055.1.

Genes: WP_092474963.1, WP_092478965.1, WP_092477055.1